AGORA2 Enterococcus faecium E2071: Cell wall biosynthesis
Organism: Enterococcus faecium E2071
57 reactions and 27 genes.

reaction | equation | compartment | EC | gene rule | PMID
CDP-glycerol polyglycerophosphate glycerophosphotransferase | N-Acetyl-beta-D-mannosaminyl-1,4-N-acetyl-D- glucosaminyldiphosphoundecaprenol + 45 CDPglycerol <=> 45 CMP + 45 H+ + Prenol-45n teichoic acid | cytosol | - | - | -
D-alanine-polyphosphoribitol ligase | 45 D-alanine + 45 ATP + Prenol-45n teichoic acid => 45 AMP + 45 H2O + 45 Diphosphate + Prenol-45n teichoic acid-alanine substituted | cytosol | - | OKC_RS17900 and (OKC_RS17920 or OKC_RS17915) and OKC_RS17910 and OKC_RS17905 | -
Teichoic acid D-alanine substituted export | Peptidoglycan polymer (n-1 subunits) + Prenol-45n teichoic acid-alanine substituted <=> glycerol teichoic acid (n=45), linked, D-ala substituted + Undecaprenyl phosphate | cytosol | - | OKC_RS09735 and (OKC_RS15820 or OKC_RS09740) | -
UDP-N-acetylglucosamine:undecaprenylphosphate N-acetylglucosamine -1-phosphate transferase | UDP-N-acetyl-alpha-D-glucosamine(2-) + Undecaprenyl phosphate => UMP + Undecaprenyl diphospho N-acetyl-glucosamine | cytosol | 2.7.8.33 | OKC_RS09685 | -
Minor teichoic acid synthesis (n=30) | H2O + 30 UDP-N-acetyl-D-galactosamine(2-) + 30 UDPglucose <=> minor teichoic acid (acetylgalactosamine glucose phosphate, n=30) + 30 UDP + 30 UMP | cytosol | - | - | -
phospho-N-acetylmuramoyl-pentapeptide-transferase (gamma-glutamate) | UDP-N-acetylmuramoyl-L-alanyl-gamma-D-glutamyl-L-lysyl-D-alanyl-D-alanine + Undecaprenyl phosphate => Undecaprenyl-diphospho-N-acetylmuramoyl-L-alanyl-gamma-D-glutamyl-L-lysyl-D-alanyl-D-alanine + UMP | cytosol | 2.7.8.13 | OKC_RS09525 | -
UDP-N-acetylglucosamine-N-acetylmuramyl-(pentapeptide)pyrophosphoryl-undecaprenol N-acetylglucosamine transferase | Undecaprenyl-diphospho-N-acetylmuramoyl-L-alanyl-gamma-D-glutamyl-L-lysyl-D-alanyl-D-alanine + UDP-N-acetyl-alpha-D-glucosamine(2-) => H+ + Undecaprenyl-diphospho-N-acetylmuramoyl-(N-acetylglucosamine)-L-alanyl-gamma-D-glutamyl-L-lysyl-D-alanyl-D-alanine + UDP | cytosol | 2.4.1.227 | OKC_RS09535 | -
glutamine synthetase (uaaGgla) | ATP + Ammonium + Undecaprenyl-diphospho-N-acetylmuramoyl-(N-acetylglucosamine)-L-alanyl-gamma-D-glutamyl-L-lysyl-D-alanyl-D-alanine => ADP + H+ + phosphate + Undecaprenyl-diphospho-N-acetylmuramoyl-(N-acetylglucosamine)-L-alanyl-D-isoglutaminyl-L-lysyl-D-alanyl-D-alanine | cytosol | 6.3.1.2 | OKC_RS18095 | -
phospho-N-acetylmuramoyl-pentapeptide-transferase (meso-2,6-diaminopimelate) | Undecaprenyl phosphate + UDP-N-acetylmuramoyl-L-alanyl-D-glutamyl-meso-2,6-diaminopimeloyl-D-alanyl-D-alanine => Undecaprenyl-diphospho-N-acetylmuramoyl-L-alanyl-D-glutamyl-meso-2,6-diaminopimeloyl-D-alanyl-D-alanine + UMP | cytosol | 2.7.8.13 | OKC_RS09525 | -
UDP-N-acetylglucosamine-N-acetylmuramyl-(pentapeptide)pyrophosphoryl-undecaprenol N-acetylglucosamine transferase | UDP-N-acetyl-alpha-D-glucosamine(2-) + Undecaprenyl-diphospho-N-acetylmuramoyl-L-alanyl-D-glutamyl-meso-2,6-diaminopimeloyl-D-alanyl-D-alanine => H+ + Undecaprenyl-diphospho-N-acetylmuramoyl-(N-acetylglucosamine)-L-ala-D-glu-meso-2,6-diaminopimeloyl-D-ala-D-ala + UDP | cytosol | 2.4.1.227 | OKC_RS09535 | -
glutamine synthetase (uaagmda) | ATP + Ammonium + Undecaprenyl-diphospho-N-acetylmuramoyl-(N-acetylglucosamine)-L-ala-D-glu-meso-2,6-diaminopimeloyl-D-ala-D-ala => ADP + H+ + phosphate + Undecaprenyl-diphospho-N-acetylmuramoyl-(N-acetylglucosamine)-L-alanyl-D-glutaminyl-meso-2,6-diaminopimeloyl-D-alanyl-D-alanine | cytosol | 6.3.1.2 | OKC_RS18095 | -
Peptidoglycan subunit synthesis | Peptidoglycan polymer (n-1 subunits) + H+ + Undecaprenyl-diphospho-N-acetylmuramoyl-(N-acetylglucosamine)-L-ala-D-glu-meso-2,6-diaminopimeloyl-D-ala-D-ala => Peptidoglycan polymer (n subunits) + CO2 + Undecaprenyl diphosphate | cytosol | - | OKC_RS11910 or OKC_RS15380 or OKC_RS07440 | -
undecaprenyl-diphosphatase | H2O + Undecaprenyl diphosphate => H+ + phosphate + Undecaprenyl phosphate | cytosol | 3.6.1.27 | OKC_RS11535 | -
Teichoic acid glucose substituted export | Peptidoglycan polymer (n-1 subunits) + Prenol-45n teichoic acid-glucose substituted <=> glycerol teichoic acid (n=45), linked, glucose substituted + Undecaprenyl phosphate | cytosol | - | (OKC_RS15820 or OKC_RS09740) and OKC_RS09735 | -
Teichoic acid unsubstituted export | Peptidoglycan polymer (n-1 subunits) + Prenol-45n teichoic acid <=> glycerol teichoic acid (n=45), linked, unsubstituted + Undecaprenyl phosphate | cytosol | - | OKC_RS09735 and (OKC_RS15820 or OKC_RS09740) | -
Polyglycerol-phosphate alpha-glucosyltransferase | Prenol-45n teichoic acid + 45 UDPglucose <=> 45 H+ + Prenol-45n teichoic acid-glucose substituted + 45 UDP | cytosol | - | - | -
glucosamine-1-phosphate N-acetyltransferase | Acetyl-CoA + D-Glucosamine 1-phosphate => N-Acetyl-D-glucosamine 1-phosphate + CoA + H+ | cytosol | 2.3.1.157 | 1138918.3.2388_5_4.peg | -
glutamine synthetase (uaaAgld) | ATP + Ammonium + Undecaprenyl-diphospho-N-acetylmuramoyl-(N-acetylglucosamine)-L-alanyl-D-glutamyl-L-lysyl-D-alanyl-D-alanine => ADP + H+ + phosphate + Undecaprenyl-diphospho-N-acetylmuramoyl-(N-acetylglucosamine)-L-alanyl-D-glutaminyl-L-lysyl-D-alanyl-D-alanine | cytosol | 6.3.1.2 | OKC_RS18095 | -
Hexadecanoyl(palmitoyl)-glycerol-3-phosphate O-acyltransferase | Glycerol 3-phosphate + fa6coa,Iso-C16:0 CoA Isohexadecanoyl-CoA <=> 1-hexadecanoyl-sn-glycerol 3-phosphate + CoA | cytosol | - | OKC_RS13575 and OKC_RS11020 | -
isoheptadecanoyl-UDP-glucosyltransferase (monoglucosyl) | 1,2-Diisoheptadecanoyl-sn-glycerol + UDPglucose <=> H+ + Monoglucosyl-1,2 diisoheptadecanoylglycerol + UDP | cytosol | - | - | -
isoheptadecanoyl-UDP-glucosyltransferase (diglucosyl) | Monoglucosyl-1,2 diisoheptadecanoylglycerol + UDPglucose <=> Diglucosyl-1,2 diisoheptadecanoylglycerol + H+ + UDP | cytosol | - | - | -
isoheptadecanoyl-lipoteichoic acid synthesis (n=24), linked, unsubstituted | 24 CDPglycerol + Diglucosyl-1,2 diisoheptadecanoylglycerol <=> 24 CMP + 24 H+ + Isoheptadecanoyllipoteichoic acid (n=24), linked, unsubstituted | cytosol | 2.7.8.12 | - | -
Isoheptadecanoyl-lipoteichoic acid synthesis n=24 linked glucose substituted | Isoheptadecanoyllipoteichoic acid (n=24), linked, unsubstituted + 24 UDPglucose <=> 24 H+ + Isoheptadecanoyllipoteichoic acid (n=24), linked, glucose substituted + 24 UDP | cytosol | - | - | -
Isoheptadecanoyl-lipoteichoic acid synthesis n=24 unlinked D-alanine substituted | 24 D-alanine + 24 ATP + Isoheptadecanoyllipoteichoic acid (n=24), linked, unsubstituted => 24 AMP + 24 H2O + Isoheptadecanoyllipoteichoic acid (n=24), linked, D-alanine substituted + 24 Diphosphate | cytosol | - | OKC_RS17900 | -
isoheptadecanoyl-lipoteichoic acid synthesis (n=24), linked, N-acetylglucosamine substituted | Isoheptadecanoyllipoteichoic acid (n=24), linked, unsubstituted + 24 UDP-N-acetyl-alpha-D-glucosamine(2-) <=> 24 H+ + Isoheptadecanoyllipoteichoic acid (n=24), linked, N-acetyl-D-glucosamine + 24 UDP | cytosol | 2.7.8.- | OKC_RS09685 | -
phosphoglucosamine mutase | D-Glucosamine 1-phosphate <=> D-Glucosamine 6-phosphate | cytosol | 5.4.2.10 | 1138918.3.41_3.peg or 1138918.3.600_3.peg | -
Stearoyl-glycerol-3-phosphate O-acyltransferase | Glycerol 3-phosphate + Stearoyl-CoA (n-C18:0CoA) => 1-octadecanoyl-sn-glycerol 3-phosphate + CoA | cytosol | - | OKC_RS11020 and OKC_RS13575 | -
Stearoyl-UDP-glucosyltransferase monoglucosyl | 1,2-Diacyl-sn-glycerol (dioctadecanoyl, n-C18:0) + UDPglucose => H+ + Monoglucosyl-1,2 distearoylglycerol + UDP | cytosol | - | - | -
Stearoyl-UDP-glucosyltransferase diglucosyl | Monoglucosyl-1,2 distearoylglycerol + UDPglucose => Diglucosyl-1,2 distearoylglycerol + H+ + UDP | cytosol | - | - | -
stearoyl-lipoteichoic acid synthesis (n=24), linked, unsubstituted | 24 CDPglycerol + Diglucosyl-1,2 distearoylglycerol <=> 24 CMP + 24 H+ + Stearoyllipoteichoic acid (n=24), linked, unsubstituted | cytosol | 2.7.8.12 | - | -
Stearoyl-lipoteichoic acsd synthesis n=24 linked glucose substituted | Stearoyllipoteichoic acid (n=24), linked, unsubstituted + 24 UDPglucose <=> 24 H+ + Stearoyllipoteichoic acid (n=24), linked, glucose substituted + 24 UDP | cytosol | - | - | -
Stearoyl-lipoteichoic acid synthesis n=24 unlinked D-alanine substituted | 24 D-alanine + 24 ATP + Stearoyllipoteichoic acid (n=24), linked, unsubstituted => 24 AMP + 24 H2O + 24 Diphosphate + Stearoyllipoteichoic acid (n=24), linked, D-alanine substituted | cytosol | - | OKC_RS17900 | -
stearoyl-lipoteichoic acid synthesis (n=24), linked, N-acetylglucosamine substituted | Stearoyllipoteichoic acid (n=24), linked, unsubstituted + 24 UDP-N-acetyl-alpha-D-glucosamine(2-) <=> 24 H+ + Stearoyllipoteichoic acid (n=24), linked, N-acetyl-D-glucosamine + 24 UDP | cytosol | 2.7.8.- | OKC_RS09685 | -
Tetradecanoyl-CoA(myristoyl)-glycerol-3-phosphate O-acyltransferase | Glycerol 3-phosphate + Tetradecanoyl-CoA (n-C14:0CoA) <=> 1-tetradecanoyl-sn-glycerol 3-phosphate + CoA | cytosol | - | OKC_RS11020 and OKC_RS13575 | -
DTDP-4-Dehydrorhamnose 3, 5-Epimerase | dTDP-4-dehydro-6-deoxy-alpha-D-glucose(2-) => dTDP-4-dehydro-6-deoxy-L-mannose(2-) | cytosol | 5.1.3.13 | OKC_RS12125 or OKC_RS09710 | -
anteisoheptadecanoyl-lipoteichoic acid synthesis (n=24), linked, unsubstituted | 24 CDPglycerol + Diglucosyl-1,2 dianteisoheptadecanoylglycerol <=> Anteisoheptadecanoyllipoteichoic acid (n=24), linked, unsubstituted + 24 CMP + 24 H+ | cytosol | 2.7.8.12 | - | -
Anteisoheptadecanoyl-lipoteichoic acid synthesis n=24 linked glucose substituted | Anteisoheptadecanoyllipoteichoic acid (n=24), linked, unsubstituted + 24 UDPglucose <=> Anteisoheptadecanoyllipoteichoic acid (n=24), linked, glucose substituted + 24 H+ + 24 UDP | cytosol | - | - | -
Anteisoheptadecanoyl-lipoteichoic acid synthesis n=24 unlinked D-alanine substituted | Anteisoheptadecanoyllipoteichoic acid (n=24), linked, unsubstituted + 24 D-alanine + 24 ATP => Anteisoheptadecanoyllipoteichoic acid (n=24), linked, D-alanine substituted + 24 AMP + 24 H2O + 24 Diphosphate | cytosol | - | OKC_RS17900 | -
anteisoheptadecanoyl-lipoteichoic acid synthesis (n=24), linked, N-acetylglucosamine substituted | Anteisoheptadecanoyllipoteichoic acid (n=24), linked, unsubstituted + 24 UDP-N-acetyl-alpha-D-glucosamine(2-) <=> Anteisoheptadecanoyllipoteichoic acid (n=24), linked, N-acetyl-D-glucosamine + 24 H+ + 24 UDP | cytosol | 2.7.8.- | OKC_RS09685 | -
Myristoyl-lipoteichoic acid synthesis n=24 unlinked D-alanine substituted | 24 D-alanine + 24 ATP + Myristoyllipoteichoic acid (n=24), linked, unsubstituted => 24 AMP + 24 H2O + Myristoyllipoteichoic acid (n=24), linked, D-alanine substituted + 24 Diphosphate | cytosol | - | OKC_RS17900 | -
Palmitoyl-lipoteichoic acid synthesis n=24 unlinked D-alanine substituted | 24 D-alanine + 24 ATP + Palmitoyllipoteichoic acid (n=24), linked, unsubstituted => 24 AMP + 24 H2O + Palmitoyllipoteichoic acid (n=24), linked, D-alanine substituted + 24 Diphosphate | cytosol | - | OKC_RS17900 | -
Anteisopentadecanoyl-lipoteichoic acid synthesis n=24 unlinked D-alanine substituted | Anteisopentadecanoyllipoteichoic acid (n=24), linked, unsubstituted + 24 D-alanine + 24 ATP => Anteisopentadecanoyllipoteichoic acid (n=24), linked, D-alanine substituted + 24 AMP + 24 H2O + 24 Diphosphate | cytosol | - | OKC_RS17900 | -
Isotetradecanoyl-lipoteichoic acid synthesis n=24 unlinked D-alanine substituted | 24 D-alanine + 24 ATP + Isotetradecanoyllipoteichoic acid (n=24), linked, unsubstituted => 24 AMP + 24 H2O + Isotetradecanoyllipoteichoic acid (n=24), linked, D-alanine substituted + 24 Diphosphate | cytosol | - | OKC_RS17900 | -
Isopentadecanoyl-lipoteichoic acid synthesis n=24 unlinked D-alanine substituted | 24 D-alanine + 24 ATP + Isopentadecanoyllipoteichoic acid (n=24), linked, unsubstituted => 24 AMP + 24 H2O + Isopentadecanoyllipoteichoic acid (n=24), linked, D-alanine substituted + 24 Diphosphate | cytosol | - | OKC_RS17900 | -
Isohexadecanoyl-lipoteichoic acid synthesis n=24 unlinked D-alanine substituted | 24 D-alanine + 24 ATP + Isohexadecanoyllipoteichoic acid (n=24), linked, unsubstituted => 24 AMP + 24 H2O + Isohexadecanoyllipoteichoic acid (n=24), linked, D-alanine substituted + 24 Diphosphate | cytosol | - | OKC_RS17900 | -
myristoyl-lipoteichoic acid synthesis (n=24), linked, N-acetylglucosamine substituted | Myristoyllipoteichoic acid (n=24), linked, unsubstituted + 24 UDP-N-acetyl-alpha-D-glucosamine(2-) <=> 24 H+ + Myristoyllipoteichoic acid (n=24), linked, N-acetyl-D-glucosamine + 24 UDP | cytosol | 2.7.8.- | OKC_RS09685 | -
palmitoyl-lipoteichoic acid synthesis (n=24), linked, N-acetylglucosamine substituted | Palmitoyllipoteichoic acid (n=24), linked, unsubstituted + 24 UDP-N-acetyl-alpha-D-glucosamine(2-) <=> 24 H+ + Palmitoyllipoteichoic acid (n=24), linked, N-acetyl-D-glucosamine + 24 UDP | cytosol | 2.7.8.- | OKC_RS09685 | -
anteisopentadecanoyl-lipoteichoic acid synthesis (n=24), linked, N-acetylglucosamine substituted | Anteisopentadecanoyllipoteichoic acid (n=24), linked, unsubstituted + 24 UDP-N-acetyl-alpha-D-glucosamine(2-) <=> Anteisopentadecanoyllipoteichoic acid (n=24), linked, N-acetyl-D-glucosamine + 24 H+ + 24 UDP | cytosol | 2.7.8.- | OKC_RS09685 | -
isotetradecanoyl-lipoteichoic acid synthesis (n=24), linked, N-acetylglucosamine substituted | Isotetradecanoyllipoteichoic acid (n=24), linked, unsubstituted + 24 UDP-N-acetyl-alpha-D-glucosamine(2-) <=> 24 H+ + Isotetradecanoyllipoteichoic acid (n=24), linked, N-acetyl-D-glucosamine + 24 UDP | cytosol | 2.7.8.- | OKC_RS09685 | -
isopentadecanoyl-lipoteichoic acid synthesis (n=24), linked, N-acetylglucosamine substituted | Isopentadecanoyllipoteichoic acid (n=24), linked, unsubstituted + 24 UDP-N-acetyl-alpha-D-glucosamine(2-) <=> 24 H+ + Isopentadecanoyllipoteichoic acid (n=24), linked, N-acetyl-D-glucosamine + 24 UDP | cytosol | 2.7.8.- | OKC_RS09685 | -
isohexadecanoyl-lipoteichoic acid synthesis (n=24), linked, N-acetylglucosamine substituted | Isohexadecanoyllipoteichoic acid (n=24), linked, unsubstituted + 24 UDP-N-acetyl-alpha-D-glucosamine(2-) <=> 24 H+ + Isohexadecanoyllipoteichoic acid (n=24), linked, N-acetyl-D-glucosamine + 24 UDP | cytosol | 2.7.8.- | OKC_RS09685 | -
UDP-N-acetylenolpyruvoylglucosamine reductase | H+ + NADPH + UDP-N-acetyl-3-O-(1-carboxyvinyl)-D-glucosamine => NADP+ + UDP-N-acetylmuramate | cytosol | 1.1.1.158 | OKC_RS06695 | -
UDP-N-acetylmuramoyl-L-alanine synthetase | L-alanine + ATP + UDP-N-acetylmuramate => ADP + H+ + phosphate + UDP-N-acetylmuramoyl-L-alanine | cytosol | 6.3.2.8 | OKC_RS09040 | -
UDP-N-acetylmuramoyl-L-alanyl-D-glutamate synthetase | ATP + D-Glutamate + UDP-N-acetylmuramoyl-L-alanine => ADP + H+ + phosphate + UDP-N-acetylmuramoyl-L-alanyl-D-glutamate | cytosol | 6.3.2.9 | OKC_RS09530 | -
UDP-N-acetylmuramoyl-L-alanyl-D-glutamyl-meso-2,6-diaminopimelate synthetase | meso-2,6-Diaminoheptanedioate + ATP + UDP-N-acetylmuramoyl-L-alanyl-D-glutamate => ADP + H+ + phosphate + UDP-N-acetylmuramoyl-L-alanyl-D-gamma-glutamyl-meso-2,6-diaminopimelate | cytosol | 6.3.2.13 | - | -
UDP-N-acetylmuramoyl-L-alanyl-D-glutamyl-meso-2,6-diaminopimeloyl-D-alanyl-D-alanine synthetase | D-Alanyl-D-alanine + ATP + UDP-N-acetylmuramoyl-L-alanyl-D-gamma-glutamyl-meso-2,6-diaminopimelate => ADP + H+ + phosphate + UDP-N-acetylmuramoyl-L-alanyl-D-glutamyl-meso-2,6-diaminopimeloyl-D-alanyl-D-alanine | cytosol | 6.3.2.15 | - | -
Undecaprenyl diphosphate synthase | Farnesyl diphosphate + 8 Isopentenyl diphosphate => 8 Diphosphate + Undecaprenyl diphosphate | cytosol | 2.5.1.31 | OKC_RS08505 | -